One subsystem of NT5013 (franciscozorrilla/melanie_screen_GEMs), a genome-scale metabolic model of an organism or community that the file does not name: 3 reactions and 1 gene.
The model file names no subsystems; reactions are grouped by the subsystem or pathway that their identifiers have in BiGG, VMH, KEGG or MetaCyc, so a group may be only a fragment of its pathway.

reaction | equation | compartment | EC | gene rule | PMID
L-2,3,4,5-tetrahydrodipicolinate N2-acetyltransferase | Acetyl-CoA + H2O + 2,3,4,5-Tetrahydrodipicolinate => Coenzyme A + N-Acetyl-L-2-amino-6-oxopimelate | cytosol | 2.3.1.89 | - | -
E N-acetyl-L,L-diaminopimelate aminotransferase | L-Glutamate + N-Acetyl-L-2-amino-6-oxopimelate <=> 2-Oxoglutarate + N6-Acetyl-LL-2,6-diaminoheptanedioate | cytosol | 2.6.1.- | NZ_CABKNR010000011_1_298 | -
N-acetyl-L,L-diaminopimelate deacetylase | H2O + N6-Acetyl-LL-2,6-diaminoheptanedioate <=> LL-2,6-Diaminoheptanedioate + Acetate | cytosol | 3.5.1.47 | - | -

Subsystem: Lysine biosynthesis